A KEGG organism pathway
Organism: Equus caballus (horse) (Eukaryotes > Animals > Mammals > Perissodactyla) (part 9 of 15)
The steps and any description are KEGG's general ones. This genome's genes are matched to them by orthology.

## Further reactions
- 4-Hydroxyphenylacetaldehyde <=> 4-Hydroxyphenylacetate. 4-Hydroxyphenylacetaldehyde + NADP+ + H2O <=> 4-Hydroxyphenylacetate + NADPH + H+ (R02697, EC 1.2.1.5). Catalysed by aldehyde dehydrogenase (NAD(P)+): 100053296, ALDH3B1, ALDH3A1.
- Mandelonitrile <=> Prunasin. Prunasin + H2O <=> Mandelonitrile + D-Glucose (R02558, EC 3.2.1.21). Catalysed by beta-glucosidase: GBA3 (100067990).
- Prunasin <=> Amygdalin. Prunasin + D-Glucose <=> Amygdalin + H2O (R02985, EC 3.2.1.21). Catalysed by beta-glucosidase: GBA3.
- Quercetin <=> Isoquercitrin. Isoquercitrin + H2O <=> Quercetin + beta-D-Glucose (R13065, EC 3.2.1.21). Catalysed by beta-glucosidase: GBA3.
- 4-Coumaryl alcohol <=> p-Hydroxyphenyl lignin (R04007, EC 1.11.1.7). Catalysed by peroxiredoxin 6: PRDX6 (100052382).
- Coniferyl alcohol <=> Guaiacyl lignin (R02596, EC 1.11.1.7). Catalysed by peroxiredoxin 6: PRDX6.
- Sinapyl alcohol <=> Syringyl lignin (R03919, EC 1.11.1.7). Catalysed by peroxiredoxin 6: PRDX6.
- cis-Aconitate <=> Itaconate. cis-Aconitate <=> Itaconate + CO2 (R02243, EC 4.1.1.6). Catalysed by aconitate decarboxylase: ACOD1 (100052594).
- Citrate <=> beta-Citryl-L-glutamate. ATP + Citrate + L-Glutamate <=> ADP + Orthophosphate + beta-Citryl-L-glutamate (R10677, EC 6.3.1.17). Catalysed by beta-citrylglutamate/N-acetylaspartylglutamate synthase: RIMKLB (100061350).
- 3-Phospho-D-glyceroyl phosphate <=> 2,3-Bisphospho-D-glycerate (R01662, EC 5.4.2.4). Catalysed by bisphosphoglycerate/phosphoglycerate mutase: BPGM.
- 2,3-Bisphospho-D-glycerate <=> 3-Phospho-D-glycerate. 2,3-Bisphospho-D-glycerate + Protein histidine <=> 3-Phospho-D-glycerate + Protein N(tau)-phospho-L-histidine (R01516, EC 5.4.2.11). Catalysed by bisphosphoglycerate/phosphoglycerate mutase: BPGM.
- 2,3-Bisphospho-D-glycerate <=> 2-Phospho-D-glycerate. 2,3-Bisphospho-D-glycerate + H2O <=> 2-Phospho-D-glycerate + Orthophosphate (R09532, EC 3.1.3.80). Catalysed by multiple inositol-polyphosphate phosphatase / 2,3-bisphosphoglycerate 3-phosphatase: MINPP1 (100062448).
- D-Ribulose 5-phosphate <=> D-Ribulose. ATP + D-Ribulose <=> ADP + D-Ribulose 5-phosphate (R01526, EC 2.7.1.47). Catalysed by D-ribulokinase: FGGY (100067351).
- GTP <=> GMP. GTP + H2O <=> GMP + Diphosphate (R00426, EC 3.6.1.9). Catalysed by ectonucleotide pyrophosphatase/phosphodiesterase family member 1/3: ENPP3, LOC100073089, ENPP1.
- GMP <=> GDP. GDP + H2O <=> GMP + Orthophosphate (R00328, EC 3.6.1.5, 3.6.1.6). Catalysed by apyrase: ENTPD8, ENTPD3, ENTPD1; ectonucleoside triphosphate diphosphohydrolase 5/6: ENTPD5 (100056466), ENTPD6 (100057043); soluble calcium-activated nucleotidase 1: CANT1 (100057405); ectonucleoside triphosphate diphosphohydrolase 4: ENTPD4 (100053982).
- GDP <=> GTP. GTP + H2O <=> GDP + Orthophosphate (R00335, EC 3.6.1.5). Catalysed by apyrase: ENTPD8, ENTPD3, ENTPD1.
- Guanosine 3'-diphosphate 5'-triphosphate <=> Guanosine 3',5'-bis(diphosphate). Guanosine 3'-diphosphate 5'-triphosphate + H2O <=> Guanosine 3',5'-bis(diphosphate) + Orthophosphate (R03409, EC 3.6.1.11). Catalysed by exopolyphosphatase: PRUNE1 (100055127).
- Guanosine 3',5'-bis(diphosphate) <=> GDP. Guanosine 3',5'-bis(diphosphate) + H2O <=> GDP + Diphosphate (R00336, EC 3.1.7.2). Catalysed by guanosine-3',5'-bis(diphosphate) 3'-pyrophosphohydrolase: HDDC3 (100068953).
- GDP <=> GTP. GTP + Pyruvate <=> GDP + Phosphoenolpyruvate (R00430, EC 2.7.1.40). Catalysed by pyruvate kinase: PKM; pyruvate kinase isozymes R/L: PKLR.
- GTP <=> 3',5'-Cyclic GMP. GTP <=> 3',5'-Cyclic GMP + Diphosphate (R00434, EC 4.6.1.1, 4.6.1.2). Catalysed by adenylate cyclase 1: ADCY1 (100065563); adenylate cyclase 2: ADCY2 (100071337); adenylate cyclase 3: ADCY3 (100055961); adenylate cyclase 4: ADCY4 (100054305); adenylate cyclase 5: ADCY5 (100070498); adenylate cyclase 6: ADCY6 (100051295); adenylate cyclase 7: ADCY7 (100058891); adenylate cyclase 8: ADCY8 (100057796); adenylate cyclase 9: ADCY9 (100066046); adenylate cyclase 10: ADCY10 (100056933), 100066125; guanylate cyclase soluble subunit alpha: GUCY1A2 (100069474), GUCY1A1 (100069573); guanylate cyclase soluble subunit beta: 100054420, GUCY1B1 (100069551); heat-stable enterotoxin receptor: GUCY2C (100063810); guanylate cyclase 2D/E: GUCY2D (100073037), LOC100630860 (100630860); guanylate cyclase 2F: GUCY2F (100054502); atrial natriuretic peptide receptor 1: NPR1 (100061959); atrial natriuretic peptide receptor 2: NPR2 (100055416); guanylate cyclase 2G: LOC100068630 (100068630).
- 3',5'-Cyclic GMP <=> GMP. 3',5'-Cyclic GMP + H2O <=> GMP (R01234, EC 3.1.4.17, 3.1.4.35). Catalysed by rod cGMP-specific 3',5'-cyclic phosphodiesterase subunit alpha: PDE6A (100060489); cGMP-inhibited 3',5'-cyclic phosphodiesterase B: PDE3B (100071615); dual 3',5'-cyclic-AMP and -GMP phosphodiesterase 11: PDE11A (100053692); calcium/calmodulin-dependent 3',5'-cyclic nucleotide phosphodiesterase: PDE1A (100054082), PDE1B (100064711), PDE1C (100070015); rod cGMP-specific 3',5'-cyclic phosphodiesterase subunit beta: PDE6B (100050793); cone cGMP-specific 3',5'-cyclic phosphodiesterase subunit alpha': PDE6C (100061774), 111774416; retinal rod rhodopsin-sensitive cGMP 3',5'-cyclic phosphodiesterase subunit delta: PDE6D (100630114); retinal rod rhodopsin-sensitive cGMP 3',5'-cyclic phosphodiesterase subunit gamma: PDE6G (100055790); retinal cone rhodopsin-sensitive cGMP 3',5'-cyclic phosphodiesterase subunit gamma: PDE6H (100629178); high affinity cGMP-specific 3',5'-cyclic phosphodiesterase 9: PDE9A (100057783); cGMP-specific 3',5'-cyclic phosphodiesterase: PDE5A (100072395); cGMP-dependent 3',5'-cyclic phosphodiesterase: PDE2A (100052619); cAMP and cAMP-inhibited cGMP 3',5'-cyclic phosphodiesterase 10: PDE10A (100050311); cGMP-inhibited 3',5'-cyclic phosphodiesterase A: PDE3A (100034086).
- Guanine <=> GMP. GMP + Diphosphate <=> Guanine + 5-Phospho-alpha-D-ribose 1-diphosphate (R01229, EC 2.4.2.8). Catalysed by hypoxanthine phosphoribosyltransferase: HPRT1 (100034149).
- Xanthine <=> Xanthosine 5'-phosphate. Xanthosine 5'-phosphate + Diphosphate <=> Xanthine + 5-Phospho-alpha-D-ribose 1-diphosphate (R02142, EC 2.4.2.8). Catalysed by hypoxanthine phosphoribosyltransferase: HPRT1.
- Xanthosine 5'-phosphate <=> Xanthosine. Xanthosine 5'-phosphate + H2O <=> Xanthosine + Orthophosphate (R02719, EC 3.1.3.5). Catalysed by 5'-nucleotidase: NT5M, NT5C1A, NT5C1B, NT5C, NT5DC4, NT5C2; 5'-nucleotidase: NT5E, 111775308.
- Xanthosine <=> Xanthine. Xanthosine + Orthophosphate <=> Xanthine + alpha-D-Ribose 1-phosphate (R02297, EC 2.4.2.1). Catalysed by purine-nucleoside phosphorylase: 100058685, 100058767, 100072592, 100072612.
- 1-Methylxanthine <=> 1,7-Dimethylxanthine. 1,7-Dimethylxanthine <=> 1-Methylxanthine (R07943, EC 1.14.14.1). Catalysed by cytochrome P450 family 1 subfamily A2: CYP1A2.
- 1,7-Dimethylxanthine <=> 5-Acetylamino-6-formylamino-3-methyluracil (R07940, EC 2.3.1.5). Catalysed by arylamine N-acetyltransferase: 100049837.
- 1,7-Dimethylxanthine <=> 1,7-Dimethyluric acid (R07945, EC 1.14.14.1). Catalysed by cytochrome P450 family 1 subfamily A2: CYP1A2.
- 1,7-Dimethylxanthine <=> 1,7-Dimethyluric acid. 1,7-Dimethylxanthine + Oxygen + H2O <=> 1,7-Dimethyluric acid + Hydrogen peroxide (R07977, EC 1.17.3.2). Catalysed by xanthine dehydrogenase/oxidase: XDH, LOC100054641, LOC100054688.
- dGTP <=> dGMP. dGTP + H2O <=> dGMP + Diphosphate (R01855, EC 3.6.1.-). Catalysed by XTP/dITP diphosphohydrolase: ITPA (100052544).
- Deoxyguanosine <=> dGMP. ATP + Deoxyguanosine <=> ADP + dGMP (R01967, EC 2.7.1.113). Catalysed by deoxycitidine/deoxyadenosine/deoxyguanosine kinase: DCK (100054704); deoxyguanosine kinase: DGUOK (100057605).
- Deoxyguanosine <=> dGMP. dGMP + H2O <=> Deoxyguanosine + Orthophosphate (R01968, EC 3.1.3.5, 3.1.3.89). Catalysed by 5'-nucleotidase: NT5M, NT5C1A, NT5C1B, NT5C, NT5DC4, NT5C2; 5'-deoxynucleotidase: HDDC2 (100073017); 5'-nucleotidase: NT5E, 111775308.
- Deoxyguanosine <=> Guanine. Deoxyguanosine + Orthophosphate <=> Guanine + 2-Deoxy-D-ribose 1-phosphate (R01969, EC 2.4.2.1). Catalysed by purine-nucleoside phosphorylase: 100058685, 100058767, 100072592, 100072612.
- Dihydrofolate <=> Folate. Dihydrofolate + NAD+ <=> Folate + NADH + H+ (R02235, EC 1.5.1.3). Catalysed by dihydrofolate reductase: DHFR.
- Folate <=> Tetrahydrofolate. Tetrahydrofolate + 2 NAD+ <=> Folate + 2 NADH + 2 H+ (R00937, EC 1.5.1.3). Catalysed by dihydrofolate reductase: DHFR.
- Tetrahydrofolate <=> 10-Formyltetrahydrofolate. 10-Formyltetrahydrofolate + NADP+ + H2O <=> Tetrahydrofolate + CO2 + NADPH + H+ (R00941, EC 1.5.1.6). Catalysed by formyltetrahydrofolate dehydrogenase: ALDH1L2 (100053705), ALDH1L1 (100061108).
- 5,10-Methylenetetrahydrofolate <=> 5-Methyltetrahydrofolate. 5-Methyltetrahydrofolate + NADP+ <=> 5,10-Methylenetetrahydrofolate + NADPH + H+ (R01224, EC 1.5.1.53). Catalysed by methylenetetrahydrofolate reductase (NADPH): MTHFR (100050979).
- Tetrahydrofolate <=> Folinic acid. Folinic acid + L-Glutamate <=> Tetrahydrofolate + N-Formyl-L-glutamate (R03189, EC 2.1.2.5). Catalysed by glutamate formiminotransferase / formiminotetrahydrofolate cyclodeaminase: FTCD.
- Folinic acid <=> 5,10-Methenyltetrahydrofolate. ATP + Folinic acid + H+ <=> ADP + Orthophosphate + 5,10-Methenyltetrahydrofolate (R02301, EC 6.3.3.2). Catalysed by 5-formyltetrahydrofolate cyclo-ligase: MTHFS (100050004).
- 5,10-Methenyltetrahydrofolate <=> 5-Formiminotetrahydrofolate. 5-Formiminotetrahydrofolate + H+ <=> 5,10-Methenyltetrahydrofolate + Ammonia (R02302, EC 4.3.1.4). Catalysed by glutamate formiminotransferase / formiminotetrahydrofolate cyclodeaminase: FTCD.
- Tetrahydrofolate <=> 10-Formyltetrahydrofolate. L-Methionyl-tRNA + 10-Formyltetrahydrofolate <=> Tetrahydrofolate + N-Formylmethionyl-tRNA (R03940, EC 2.1.2.9). Catalysed by methionyl-tRNA formyltransferase: MTFMT (100066582).
- Tetrahydrofolate <=> 5,10-Methenyltetrahydrofolate. 5'-Phosphoribosylglycinamide + 5,10-Methenyltetrahydrofolate + H2O <=> 5'-Phosphoribosyl-N-formylglycinamide + Tetrahydrofolate (R04326, EC 2.1.2.2). Catalysed by phosphoribosylamine--glycine ligase / phosphoribosylglycinamide formyltransferase / phosphoribosylformylglycinamidine cyclo-ligase: GART.
- Folate <=> Tetrahydrofolate. Tetrahydrofolate + 2 NADP+ <=> Folate + 2 NADPH + 2 H+ (R00940, EC 1.5.1.3). Catalysed by dihydrofolate reductase: DHFR.
- Dihydrofolate <=> Folate. Dihydrofolate + NADP+ <=> Folate + NADPH + H+ (R02236, EC 1.5.1.3). Catalysed by dihydrofolate reductase: DHFR.
- L-Methionine <=> 4-Methylthio-2-oxobutanoic acid. L-Methionine + H2O + Oxygen <=> 4-Methylthio-2-oxobutanoic acid + Ammonia + Hydrogen peroxide (R00648, EC 1.4.3.2). Catalysed by L-amino-acid oxidase: 100055246, 100147151, IL4I1.
- Methanethiol <=> Hydrogen sulfide. Methanethiol + Oxygen + H2O <=> Hydrogen sulfide + Formaldehyde + Hydrogen peroxide (R01851, EC 1.8.3.4). Catalysed by methanethiol oxidase: SELENBP1 (100034054), 111773526.
- Thiosulfate <=> Sulfite. Thiosulfate + Cyanide ion <=> Sulfite + Thiocyanate (R01931, EC 2.8.1.1). Catalysed by thiosulfate/3-mercaptopyruvate sulfurtransferase: TST, MPST.
- ADP <=> AMP. ADP + H2O <=> AMP + Orthophosphate (R00122, EC 3.6.1.5). Catalysed by apyrase: ENTPD8, ENTPD3, ENTPD1.
- AMP <=> Adenosine. ATP + Adenosine <=> ADP + AMP (R00185, EC 2.7.1.20). Catalysed by adenosine kinase: ADK (100072901).
- Adenosine <=> Adenine. Adenosine + Orthophosphate <=> Adenine + alpha-D-Ribose 1-phosphate (R01561, EC 2.4.2.1). Catalysed by purine-nucleoside phosphorylase: 100058685, 100058767, 100072592, 100072612; purine-nucleoside/S-methyl-5'-thioadenosine phosphorylase / adenosine deaminase: LACC1.
- AMP <=> Adenine. AMP + Diphosphate <=> Adenine + 5-Phospho-alpha-D-ribose 1-diphosphate (R00190, EC 2.4.2.7). Catalysed by adenine phosphoribosyltransferase: APRT (100051212).
- P1,P4-Bis(5'-adenosyl)tetraphosphate <=> ATP. P1,P4-Bis(5'-adenosyl)tetraphosphate + H2O <=> ATP + AMP (R00184, EC 3.6.1.17). Catalysed by bis(5'-nucleosidyl)-tetraphosphatase: NUDT2 (100054044).
- ATP <=> AMP. ATP + H2O <=> AMP + Diphosphate (R00087, EC 3.6.1.9). Catalysed by ectonucleotide pyrophosphatase/phosphodiesterase family member 1/3: ENPP3, LOC100073089, ENPP1.
- ATP <=> 3',5'-Cyclic AMP. ATP <=> 3',5'-Cyclic AMP + Diphosphate (R00089, EC 4.6.1.1). Catalysed by adenylate cyclase 1: ADCY1; adenylate cyclase 2: ADCY2; adenylate cyclase 3: ADCY3; adenylate cyclase 4: ADCY4; adenylate cyclase 5: ADCY5; adenylate cyclase 6: ADCY6; adenylate cyclase 7: ADCY7; adenylate cyclase 8: ADCY8; adenylate cyclase 9: ADCY9; adenylate cyclase 10: ADCY10, 100066125.
- 3',5'-Cyclic AMP <=> AMP. 3',5'-Cyclic AMP + H2O <=> AMP (R00191, EC 3.1.4.17, 3.1.4.53). Catalysed by cAMP-specific phosphodiesterase 4: PDE4D (100051344), PDE4B (100053961), PDE4C (100070899), PDE4A (100147080); cGMP-inhibited 3',5'-cyclic phosphodiesterase B: PDE3B; dual 3',5'-cyclic-AMP and -GMP phosphodiesterase 11: PDE11A; calcium/calmodulin-dependent 3',5'-cyclic nucleotide phosphodiesterase: PDE1A, PDE1B, PDE1C; cGMP-dependent 3',5'-cyclic phosphodiesterase: PDE2A; high affinity cAMP-specific 3',5'-cyclic phosphodiesterase 7: PDE7A (100052450), PDE7B (100073178); high affinity cAMP-specific and IBMX-insensitive 3',5'-cyclic phosphodiesterase 8: PDE8A (100068475), PDE8B (100073273); cAMP and cAMP-inhibited cGMP 3',5'-cyclic phosphodiesterase 10: PDE10A; cGMP-inhibited 3',5'-cyclic phosphodiesterase A: PDE3A.
- dATP <=> dADP. dATP + Pyruvate <=> dADP + Phosphoenolpyruvate (R01138, EC 2.7.1.40). Catalysed by pyruvate kinase: PKM; pyruvate kinase isozymes R/L: PKLR.
- dADP <=> dAMP. ATP + dAMP <=> ADP + dADP (R01547, EC 2.7.4.3). Catalysed by adenylate kinase: AK5, AK7, AK2, 100065586, AK8, AK4, AK1; adenylate kinase: AK6; adenylate/nucleoside-diphosphate kinase: AK9.
- dAMP <=> Deoxyadenosine. dAMP + H2O <=> Deoxyadenosine + Orthophosphate (R02088, EC 3.1.3.5, 3.1.3.89). Catalysed by 5'-nucleotidase: NT5M, NT5C1A, NT5C1B, NT5C, NT5DC4, NT5C2; 5'-deoxynucleotidase: HDDC2; 5'-nucleotidase: NT5E, 111775308.
- Deoxyadenosine <=> Deoxyinosine. Deoxyadenosine + H2O <=> Deoxyinosine + Ammonia (R02556, EC 3.5.4.4). Catalysed by adenosine deaminase: ADA; adenosine deaminase CECR1: ADA2.
- Deoxyadenosine <=> Adenine. Deoxyadenosine + Orthophosphate <=> Adenine + 2-Deoxy-D-ribose 1-phosphate (R02557, EC 2.4.2.1). Catalysed by purine-nucleoside phosphorylase: 100058685, 100058767, 100072592, 100072612.
- dAMP <=> Deoxyadenosine. ATP + Deoxyadenosine <=> ADP + dAMP (R02089, EC 2.7.1.76). Catalysed by deoxycitidine/deoxyadenosine/deoxyguanosine kinase: DCK.
- Sulfite <=> Sulfate. Sulfite + Oxygen + H2O <=> Sulfate + Hydrogen peroxide (R00533, EC 1.8.3.1). Catalysed by sulfite oxidase: SUOX (100059135).
- Hydrogen sulfide <=> S-Sulfanylglutathione. Hydrogen sulfide + Glutathione + Quinone <=> S-Sulfanylglutathione + Hydroquinone (R11929, EC 1.8.5.8). Catalysed by eukaryotic sulfide quinone oxidoreductase: SQOR (100070480).
- S-Sulfanylglutathione <=> Sulfite. S-Sulfanylglutathione + Oxygen + H2O <=> Glutathione + Sulfite (R08678, EC 1.13.11.18). Catalysed by sulfur dioxygenase: ETHE1 (100146195).
- Cob(I)yrinate a,c diamide <=> Adenosyl cobyrinate a,c diamide. Cob(I)yrinate a,c diamide + ATP <=> Adenosyl cobyrinate a,c diamide + Triphosphate (R05220, EC 2.5.1.17). Catalysed by cob(I)alamin adenosyltransferase: MMAB.
- 1-(5'-Phosphoribosyl)-5-amino-4-imidazolecarboxamide <=> 5-Amino-4-imidazolecarboxyamide. 1-(5'-Phosphoribosyl)-5-amino-4-imidazolecarboxamide + Diphosphate <=> 5-Amino-4-imidazolecarboxyamide + 5-Phospho-alpha-D-ribose 1-diphosphate (R04378, EC 2.4.2.7). Catalysed by adenine phosphoribosyltransferase: APRT.
- Hypoxanthine <=> Deoxyinosine. Deoxyinosine + Orthophosphate <=> Hypoxanthine + 2-Deoxy-D-ribose 1-phosphate (R02748, EC 2.4.2.1). Catalysed by purine-nucleoside phosphorylase: 100058685, 100058767, 100072592, 100072612.
- IMP <=> Hypoxanthine. IMP + Diphosphate <=> Hypoxanthine + 5-Phospho-alpha-D-ribose 1-diphosphate (R01132, EC 2.4.2.8). Catalysed by hypoxanthine phosphoribosyltransferase: HPRT1.
- IMP <=> GMP. IMP + Ammonia + NADP+ <=> GMP + NADPH + H+ (R01134, EC 1.7.1.7). Catalysed by GMP reductase: GMPR2 (100054670), GMPR (100065723).
- Dimethylallyl diphosphate <=> tRNA containing 6-isopentenyladenosine. Dimethylallyl diphosphate + tRNA adenine <=> Diphosphate + tRNA containing 6-isopentenyladenosine (R01122, EC 2.5.1.75). Catalysed by tRNA dimethylallyltransferase: TRIT1 (100068446).
- 3-Methyl-2-oxobutanoic acid <=> [Dihydrolipoyllysine-residue (2-methylpropanoyl)transferase] S-(2-methylpropanoyl)dihydrolipoyllysine. 3-Methyl-2-oxobutanoic acid + Enzyme N6-(lipoyl)lysine <=> [Dihydrolipoyllysine-residue (2-methylpropanoyl)transferase] S-(2-methylpropanoyl)dihydrolipoyllysine + CO2 (R01701, EC 1.2.4.4). Catalysed by 2-oxoisovalerate dehydrogenase E1 component subunit alpha: BCKDHA; 2-oxoisovalerate dehydrogenase E1 component subunit beta: BCKDHB.
- 2-Oxobutanoate <=> 2-(alpha-Hydroxypropyl)thiamine diphosphate. 2-Oxobutanoate + Thiamin diphosphate <=> 2-(alpha-Hydroxypropyl)thiamine diphosphate + CO2 (R10996, EC 1.2.4.4). Catalysed by 2-oxoisovalerate dehydrogenase E1 component subunit alpha: BCKDHA; 2-oxoisovalerate dehydrogenase E1 component subunit beta: BCKDHB.
- 2-(alpha-Hydroxypropyl)thiamine diphosphate <=> Enzyme N6-(S-propyldihydrolipoyl)lysine. 2-(alpha-Hydroxypropyl)thiamine diphosphate + Enzyme N6-(lipoyl)lysine <=> Enzyme N6-(S-propyldihydrolipoyl)lysine + Thiamin diphosphate (R10997, EC 1.2.4.4). Catalysed by 2-oxoisovalerate dehydrogenase E1 component subunit alpha: BCKDHA; 2-oxoisovalerate dehydrogenase E1 component subunit beta: BCKDHB.
- (S)-3-Methyl-2-oxopentanoic acid <=> [Dihydrolipoyllysine-residue (2-methylpropanoyl)transferase] S-(2-methylbutanoyl)dihydrolipoyllysine. (S)-3-Methyl-2-oxopentanoic acid + Enzyme N6-(lipoyl)lysine <=> [Dihydrolipoyllysine-residue (2-methylpropanoyl)transferase] S-(2-methylbutanoyl)dihydrolipoyllysine + CO2 (R04225, EC 1.2.4.4). Catalysed by 2-oxoisovalerate dehydrogenase E1 component subunit alpha: BCKDHA; 2-oxoisovalerate dehydrogenase E1 component subunit beta: BCKDHB.
- (S)-2-Methylbutanoyl-CoA <=> [Dihydrolipoyllysine-residue (2-methylpropanoyl)transferase] S-(2-methylbutanoyl)dihydrolipoyllysine. (S)-2-Methylbutanoyl-CoA + Enzyme N6-(dihydrolipoyl)lysine <=> CoA + [Dihydrolipoyllysine-residue (2-methylpropanoyl)transferase] S-(2-methylbutanoyl)dihydrolipoyllysine (R03174, EC 2.3.1.168). Catalysed by 2-oxoisovalerate dehydrogenase E2 component (dihydrolipoyl transacylase): DBT.
- D-Fructose <=> D-Fructose 6-phosphate. ATP + D-Fructose <=> ADP + D-Fructose 6-phosphate (R00760, EC 2.7.1.1). Catalysed by hexokinase: HK2, HK3, HKDC1, HK1.
- D-Fructose <=> D-Fructose 1-phosphate. ATP + D-Fructose <=> ADP + D-Fructose 1-phosphate (R00866, EC 2.7.1.3). Catalysed by ketohexokinase: KHK (100055449).
- D-Fructose 1-phosphate <=> Glycerone phosphate. D-Fructose 1-phosphate <=> Glycerone phosphate + D-Glyceraldehyde (R02568, EC 4.1.2.13). Catalysed by fructose-bisphosphate aldolase, class I: ALDOB, ALDOC, ALDOA.
- alpha-D-Glucose <=> beta-D-Glucose (R01602, EC 5.1.3.3). Catalysed by aldose 1-epimerase: GALM.
- beta-D-Glucose <=> beta-D-Glucose 6-phosphate. ATP + beta-D-Glucose <=> ADP + beta-D-Glucose 6-phosphate (R01600, EC 2.7.1.1, 2.7.1.2). Catalysed by hexokinase: HK2, HK3, HKDC1, HK1; glucokinase: GCK.
- beta-D-Glucose <=> beta-D-Glucose 6-phosphate. beta-D-Glucose + ADP <=> beta-D-Glucose 6-phosphate + AMP (R09086, EC 2.7.1.147). Catalysed by ADP-dependent glucokinase: ADPGK.
- alpha-D-Glucose <=> Dextrin. Dextrin + H2O <=> D-Glucose + Dextrin (R01791, EC 3.2.1.10, 3.2.1.3). Catalysed by sucrase-isomaltase: SI (100063242); maltase-glucoamylase: MGAM (100064486), MGAM2 (100065270).
- alpha-D-Glucose 6-phosphate <=> alpha-D-Glucose. alpha-D-Glucose 6-phosphate + H2O <=> alpha-D-Glucose + Orthophosphate (R01788, EC 3.1.3.9). Catalysed by glucose-6-phosphatase: G6PC1 (100052233), G6PC2 (100062750), G6PC3 (100064862).
- (Man)1 (Ser/Thr)1 <=> (GlcNAc)1 (Man)1 (Ser/Thr)1. UDP-N-acetyl-D-glucosamine + G13027 <=> UDP + G13026 (R07619, EC 2.4.1.-). Catalysed by beta-1,2-N-acetylglucosaminyltransferase: POMGNT1 (100052003).
- (GlcNAc)1 (Man)1 (Ser/Thr)1 <=> (GlcNAc)2 (Man)1 (Ser/Thr)1. UDP-N-acetyl-D-glucosamine + G13026 <=> UDP + G13028 (R07621, EC 2.4.1.-). Catalysed by mannosyl alpha-1,6-glycoprotein beta-1,6-N-acetyl-glucosaminyltransferase, isozyme B: MGAT5B.
- CTP <=> CMP. CTP + H2O <=> CMP + Diphosphate (R00515, EC 3.6.1.9). Catalysed by ectonucleotide pyrophosphatase/phosphodiesterase family member 1/3: ENPP3, LOC100073089, ENPP1.
- CMP <=> Cytidine. CMP + H2O <=> Cytidine + Orthophosphate (R00511, EC 3.1.3.5, 3.1.3.91). Catalysed by 5'-nucleotidase: NT5M, NT5C1A, NT5C1B, NT5C, NT5DC4, NT5C2; 5'-nucleotidase: NT5E, 111775308; 7-methylguanosine nucleotidase: NT5C3A (100055382), NT5C3B (100066485).
- Cytidine <=> Uridine. Cytidine + H2O <=> Uridine + Ammonia (R01878, EC 3.5.4.5). Catalysed by cytidine deaminase: CDA (100058403).
- Malonate <=> Malonyl-CoA. ATP + Malonate + CoA <=> AMP + Diphosphate + Malonyl-CoA (R12300, EC 6.2.1.76, 6.2.1.-). Catalysed by malonyl-CoA/methylmalonyl-CoA synthetase: ACSF3.
- CMP <=> Cytidine. ATP + Cytidine <=> ADP + CMP (R00513, EC 2.7.1.48). Catalysed by uridine kinase: UCK2 (100058590), UCK1 (100069565), UCKL1 (100146261).
- CMP <=> Cytidine. UTP + Cytidine <=> UDP + CMP (R00516). Catalysed by uridine kinase: UCK2, UCK1, UCKL1.
- CMP <=> Cytidine. GTP + Cytidine <=> GDP + CMP (R00517, EC 2.7.1.48). Catalysed by uridine kinase: UCK2, UCK1, UCKL1.
- CMP <=> Cytidine. dATP + Cytidine <=> dADP + CMP (R01548). Catalysed by uridine kinase: UCK2, UCK1, UCKL1.
- CMP <=> Cytidine. dGTP + Cytidine <=> dGDP + CMP (R02091). Catalysed by uridine kinase: UCK2, UCK1, UCKL1.
- CMP <=> Cytidine. dCTP + Cytidine <=> dCDP + CMP (R02371). Catalysed by uridine kinase: UCK2, UCK1, UCKL1.
- CMP <=> Cytidine. dUTP + Cytidine <=> dUDP + CMP (R02372). Catalysed by uridine kinase: UCK2, UCK1, UCKL1.
- CTP <=> CDP. CTP + H2O <=> CDP + Orthophosphate (R00569, EC 3.6.1.5). Catalysed by apyrase: ENTPD8, ENTPD3, ENTPD1.
- CDP <=> CMP. ATP + CMP <=> ADP + CDP (R00512, EC 2.7.4.14). Catalysed by UMP-CMP kinase: CMPK1; UMP-CMP kinase 2, mitochondrial: CMPK2.
- CDP <=> CMP. CDP + H2O <=> CMP + Orthophosphate (R00514, EC 3.6.1.5). Catalysed by apyrase: ENTPD8, ENTPD3, ENTPD1.
- dCTP <=> dCMP. dCTP + H2O <=> dCMP + Diphosphate (R01668, EC 3.6.1.12). Catalysed by dCTP diphosphatase: DCTPP1 (100065556).
- UTP <=> UDP. UTP + H2O <=> UDP + Orthophosphate (R00159, EC 3.6.1.5). Catalysed by apyrase: ENTPD8, ENTPD3, ENTPD1.
- dUDP <=> dUMP. ATP + dUMP <=> ADP + dUDP (R02098, EC 2.7.4.9). Catalysed by dTMP kinase: DTYMK.
- dUMP <=> dCMP. dCMP + H2O <=> dUMP + Ammonia (R01663, EC 3.5.4.12). Catalysed by dCMP deaminase: DCTD (100051279).
- L-Lysine + Biotin <=> Biocytin. Biocytin + H2O <=> Biotin + L-Lysine (R01077, EC 3.5.1.12). Catalysed by biotinidase: BTD (100063800).
- D-Proline <=> 1-Pyrroline-2-carboxylate. D-Proline + Oxygen <=> 1-Pyrroline-2-carboxylate + Hydrogen peroxide (R02894, EC 1.4.3.3). Catalysed by D-amino-acid oxidase: DAO.
- Cadaverine <=> 5-Aminopentanal. Cadaverine + H2O + Oxygen <=> 5-Aminopentanal + Ammonia + Hydrogen peroxide (R06740, EC 1.4.3.21). Catalysed by primary-amine oxidase: LOC100065718 (100065718), AOC3 (100065767), AOC2 (100630218).
- (S)-2,3,4,5-Tetrahydropyridine-2-carboxylate <=> L-Pipecolate. L-Pipecolate + Oxygen <=> (S)-2,3,4,5-Tetrahydropyridine-2-carboxylate + Hydrogen peroxide (R02204, EC 1.5.3.7). Catalysed by sarcosine oxidase / L-pipecolate oxidase: PIPOX.
- L-Serine <=> D-Serine (R00589, EC 5.1.1.18). Catalysed by serine racemase: SRR (100060209).
- L-Serine <=> Dehydroalanine. L-Serine <=> Dehydroalanine + H2O (R00590, EC 4.3.1.17). Catalysed by L-serine/L-threonine ammonia-lyase: SDSL, SDS.
- L-Serine <=> L-Cysteine. L-Serine + Hydrogen sulfide <=> L-Cysteine + H2O (R00891, EC 4.2.1.22). Catalysed by cystathionine beta-synthase: LOC100057612, LOC100146156.
- L-Serine <=> 5,10-Methylenetetrahydromethanopterin. L-Serine + 5,6,7,8-Tetrahydromethanopterin <=> 5,10-Methylenetetrahydromethanopterin + Glycine + H2O (R09099, EC 2.1.2.1). Catalysed by glycine hydroxymethyltransferase: SHMT2, SHMT1.
- Chitin <=> N-Acetyl-D-glucosamine. Chitin + H2O <=> N-Acetyl-D-glucosamine + Chitin (R01206, EC 3.2.1.14). Catalysed by chitinase: 100062984, CHIA (100063114), CHIT1 (100065255).
- N-Acetyl-D-glucosamine <=> N-Acetyl-D-mannosamine (R01207, EC 5.1.3.8). Catalysed by N-acylglucosamine 2-epimerase: RENBP (100059102).
- Chitin <=> Chitobiose. Chitin + H2O <=> Chitobiose + Chitin (R02334, EC 3.2.1.14). Catalysed by chitinase: 100062984, CHIA, CHIT1.
- Chitobiose <=> N-Acetyl-D-glucosamine. Chitobiose + H2O <=> 2 N-Acetyl-D-glucosamine (R00022, EC 3.2.1.52). Catalysed by hexosaminidase: HEXA, HEXB.
- Uroporphyrinogen I <=> Coproporphyrinogen I. Uroporphyrinogen I <=> Coproporphyrinogen I + 4 CO2 (R04972, EC 4.1.1.37). Catalysed by uroporphyrinogen decarboxylase: UROD.
- Heme <=> Biliverdin. Heme + 3 [Reduced NADPH---hemoprotein reductase] + 3 Oxygen <=> Biliverdin + CO + Fe2+ + 3 [Oxidized NADPH---hemoprotein reductase] + 3 H2O (R00311, EC 1.14.14.18). Catalysed by heme oxygenase 1: HMOX1 (100069058); heme oxygenase 2: HMOX2 (100066114).
- Heme <=> Cytochrome c. Cytochrome c <=> Apocytochrome c + Heme (R02480, EC 4.4.1.17). Catalysed by cytochrome c heme-lyase: HCCS (100053680).
- Heme <=> Heme O. Heme + H2O + trans,trans-Farnesyl diphosphate <=> Heme O + Diphosphate (R07411, EC 2.5.1.141). Catalysed by heme o synthase: COX10 (100073118).
- Heme O <=> Heme A. Heme O + H2O + 2 Acceptor <=> Heme A + 2 Reduced acceptor (R07412, EC 1.17.99.9). Catalysed by heme a synthase: COX15 (100060721).
- L-Proline <=> Hydroxyproline. L-Proline + 2-Oxoglutarate + Oxygen <=> Hydroxyproline + Succinate + CO2 (R01252, EC 1.14.11.2). Catalysed by prolyl 4-hydroxylase: P4HA1 (100063760), P4HA3 (100065260), P4HA2 (100072882).
- Hydroxyproline <=> L-1-Pyrroline-3-hydroxy-5-carboxylate. Hydroxyproline + NAD+ <=> L-1-Pyrroline-3-hydroxy-5-carboxylate + NADH + H+ (R03291, EC 1.5.1.2). Catalysed by pyrroline-5-carboxylate reductase: PYCR1, PYCR2, PYCR3.
- Hydroxyproline <=> L-1-Pyrroline-3-hydroxy-5-carboxylate. Hydroxyproline + NADP+ <=> L-1-Pyrroline-3-hydroxy-5-carboxylate + NADPH + H+ (R03293, EC 1.5.1.2). Catalysed by pyrroline-5-carboxylate reductase: PYCR1, PYCR2, PYCR3.
- Hydroxyproline <=> L-1-Pyrroline-3-hydroxy-5-carboxylate. Hydroxyproline + Quinone <=> L-1-Pyrroline-3-hydroxy-5-carboxylate + Hydroquinone (R03295, EC 1.5.5.3). Catalysed by hydroxyproline dehydrogenase: PRODH2 (100630262).
- alpha-D-Ribose 1-phosphate <=> D-Ribose 5-phosphate (R01057, EC 5.4.2.2, 5.4.2.7). Catalysed by phosphoglucomutase: PGM1; phosphoglucomutase / phosphopentomutase: PGM2.
- UMP <=> UTP. UTP + H2O <=> UMP + Diphosphate (R00662, EC 3.6.1.9). Catalysed by ectonucleotide pyrophosphatase/phosphodiesterase family member 1/3: ENPP3, LOC100073089, ENPP1.
- UMP <=> Uridine. UMP + H2O <=> Uridine + Orthophosphate (R00963, EC 3.1.3.5). Catalysed by 5'-nucleotidase: NT5M, NT5C1A, NT5C1B, NT5C, NT5DC4, NT5C2; 5'-nucleotidase: NT5E, 111775308.
- UMP <=> Uridine. UTP + Uridine <=> UDP + UMP (R00967). Catalysed by uridine kinase: UCK2, UCK1, UCKL1.
- UMP <=> Uridine. GTP + Uridine <=> GDP + UMP (R00968, EC 2.7.1.48). Catalysed by uridine kinase: UCK2, UCK1, UCKL1.

This pathway is Metabolic pathways - Equus caballus (horse).
KEGG pathway ecb01100
